Glycine, serine and threonine metabolism in Xanthomonas hortorum pv. gardneri
Subsystem of KBase model GCF_001908775.1, a genome-scale metabolic model of Xanthomonas hortorum pv. gardneri. It holds 25 reactions and 29 genes.
The model file names no subsystems; reactions are grouped by the subsystem or pathway that their identifiers have in BiGG, VMH, KEGG or MetaCyc, so a group may be only a fragment of its pathway.

reaction | equation | compartment | EC | gene rule | PMID
rxn00337_c0: ATP:L-aspartate 4-phosphotransferase | ATP + L-Aspartate ⇌ ADP + 4-Phospho-L-aspartate | cytosol | 2.7.2.4 | BI317_RS14845 and BI317_RS13665 | -
rxn01643_c0: L-Aspartate-4-semialdehyde:NADP+ oxidoreductase (phosphorylating) | NADPH + H+ + 4-Phospho-L-aspartate → NADP + Phosphate + L-Aspartate4-semialdehyde | cytosol | 1.2.1.11 | BI317_RS09030 | -
rxn01301_c0: L-Homoserine:NAD+ oxidoreductase | NAD + L-Homoserine ⇌ NADH + H+ + L-Aspartate4-semialdehyde | cytosol | 1.1.1.3 | BI317_RS17130 and BI317_RS13665 and BI317_RS12585 | -
rxn01302_c0: L-Homoserine:NADP+ oxidoreductase | NADP + L-Homoserine ⇌ NADPH + H+ + L-Aspartate4-semialdehyde | cytosol | 1.1.1.3 | BI317_RS17130 and BI317_RS12585 and BI317_RS13665 | -
rxn01102_c0: ATP:(R)-glycerate 3-phosphotransferase | ATP + Glycerate ⇌ ADP + H+ + 3-Phosphoglycerate | cytosol | 2.7.1.31 | BI317_RS00115 | -
rxn01101_c0: 3-Phospho-D-glycerate:NAD+ 2-oxidoreductase | NAD + 3-Phosphoglycerate ⇌ NADH + H+ + 3-Phosphonooxypyruvate | cytosol | 1.1.1.95 | BI317_RS00385 and BI317_RS13520 | -
rxn02914_c0: 3-Phosphoserine:2-oxoglutarate aminotransferase | 2-Oxoglutarate + phosphoserine ⇌ L-Glutamate + 3-Phosphonooxypyruvate | cytosol | 2.6.1.52 | BI317_RS16990 | -
rxn01013_c0: D-Glycerate:NADP+ 2-oxidoreductase | NADP + Glycerate ⇌ NADPH + H+ + Hydroxypyruvate | cytosol | 1.1.1.79, 1.1.1.81 | BI317_RS09025 | -
rxn00422_c0: L-Serine:pyruvate aminotransferase | Pyruvate + L-Serine ⇌ L-Alanine + Hydroxypyruvate | cytosol | 2.6.1.51 | BI317_RS23250 | -
rxn01011_c0: D-Glycerate:NAD+ 2-oxidoreductase | NAD + Glycerate ⇌ NADH + H+ + Hydroxypyruvate | cytosol | 1.1.1.26, 1.1.1.29, 1.1.1.81 | BI317_RS09025 | -
rxn01300_c0: ATP:L-homoserine O-phosphotransferase | ATP + L-Homoserine ⇌ ADP + H+ + O-Phospho-L-homoserine | cytosol | 2.7.1.39 | BI317_RS13660 | -
rxn01069_c0: O-phospho-L-homoserine phosphate-lyase (adding water;L-threonine-forming) | H2O + O-Phospho-L-homoserine → Phosphate + L-Threonine | cytosol | 4.2.3.1, 4.2.99.2 | BI317_RS13650 | -
rxn00737_c0: L-threonine ammonia-lyase (2-oxobutanoate-forming) | L-Threonine → NH3 + 2-Oxobutyrate | cytosol | 4.3.1.19 | BI317_RS19385 | -
rxn01068_c0: L-Threonine:NAD+ oxidoreductase | NAD + L-Threonine ⇌ NADH + H+ + L-2-Amino-acetoacetate | cytosol | 1.1.1.103 | BI317_RS05905 | -
rxn00274_c0: Acetyl-CoA:glycine C-acetyltransferase | Acetyl-CoA + Glycine ⇌ CoA + L-2-Amino-acetoacetate | cytosol | 2.3.1.29 | BI317_RS05875 | -
rxn00420_c0: O-phospho-L-serine phosphohydrolase | H2O + phosphoserine → Phosphate + L-Serine | cytosol | 3.1.3.3 | BI317_RS07395 or (BI317_RS08110 and BI317_RS21295) | -
rxn00165_c0: L-serine ammonia-lyase | L-Serine → NH3 + Pyruvate | cytosol | 4.2.1.13, 4.3.1.17, 4.3.1.19 | BI317_RS17120 | -
rxn00692_c0: 5,10-Methylenetetrahydrofolate:glycine hydroxymethyltransferase | H2O + Glycine + 5-10-Methylenetetrahydrofolate ⇌ L-Serine + Tetrahydrofolate | cytosol | 2.1.2.1 | BI317_RS04540 | -
rxn01964_c0: L-serine hydro-lyase [adding 1-C-(indol-3-yl)glycerol 3-phosphate; L-tryptophan and glyceraldehyde-3-phosphate-forming] | L-Serine + Indoleglycerol phosphate → H2O + L-Tryptophan + Glyceraldehyde3-phosphate | cytosol | 4.2.1.20 | BI317_RS09070 and BI317_RS09060 | -
rxn06600_c0: S-aminomethyldihydrolipoylprotein:(6S)-tetrahydrofolate aminomethyltransferase (ammonia-forming) | Tetrahydrofolate + S-Aminomethyldihydrolipoylprotein → NH3 + 5-10-Methylenetetrahydrofolate + Dihydrolipolprotein | cytosol | 2.1.2.10 | BI317_RS17245 and BI317_RS17250 | -
rxn06493_c0: dihydrolipoylprotein:NAD+ oxidoreductase | NAD + Dihydrolipolprotein ⇌ NADH + H+ + Lipoylprotein | cytosol | 1.8.1.4 | (BI317_RS07065 and BI317_RS17245) or BI317_RS17245 | -
rxn06377_c0: glycine:lipoylprotein oxidoreductase (decarboxylating and acceptor-aminomethylating) | Glycine + H+ + Lipoylprotein → CO2 + S-Aminomethyldihydrolipoylprotein | cytosol | 1.4.4.2 | BI317_RS07065 | -
rxn10770_c0: choline dehydrogenase | NAD + Choline ⇌ NADH + H+ + Betaine aldehyde | cytosol | 1.1.1.1 | BI317_RS19865 and BI317_RS00055 | -
rxn01867_c0: p-cumic alcohol:NAD+ oxidoreductase | H2O + NAD + Betaine aldehyde → NADH + 2 H+ + BET | cytosol | 1.2.1.8 | BI317_RS19860 | -
rxn01868_c0: p-Cumic alcohol:NADP+ oxidoreductase | H2O + NADP + Betaine aldehyde → NADPH + 2 H+ + BET | cytosol | 1.2.1.8 | BI317_RS19860 | -

Genes: BI317_RS19860, BI317_RS17120, BI317_RS07065, BI317_RS17245, BI317_RS14845, BI317_RS13665, BI317_RS00115, BI317_RS04540, BI317_RS17130, BI317_RS12585, BI317_RS09030, BI317_RS19385, BI317_RS09025, BI317_RS23250, BI317_RS13660, BI317_RS07395, BI317_RS08110, BI317_RS21295, BI317_RS13650, BI317_RS00385, BI317_RS13520, BI317_RS17250, BI317_RS05905, BI317_RS19865, BI317_RS00055, BI317_RS09070, BI317_RS09060, BI317_RS05875, BI317_RS16990